2-Oxocarboxylic acid metabolism - Stenotrophomonas pavanii
KEGG pathway spaq01210
Organism: Stenotrophomonas pavanii (Prokaryotes > Bacteria > other Gammaproteobacteria > Stenotrophomonas)
Genes are placed on KEGG's reference pathway by orthology. The organism may not use every step.
Only part of this genome's gene assignments is listed here.
Class: Pathway map

2-Oxocarboxylic acids, also called 2-oxo acids and alpha-keto acids, are the most elementary set of metabolites that includes pyruvate (2-oxopropanoate), 2-oxobutanoate, oxaloacetate (2-oxosuccinate) and 2-oxoglutarate. This diagram illustrates the architecture of chain extension and modification reaction modules for 2-oxocarboxylic acids. The chain extension module RM001 is a tricarboxylic pathway where acetyl-CoA derived carbon is used to extend the chain length by one. The chain modification modules RM002 (including RM032) and RM033, together with a reductive amination step (RC00006 or RC00036), generate basic and branched-chain amino acids, respectively. The modification module RM030 is used in the biosynthesis of glucosinolates, a class of plant secondary metabolites, for conversion to oxime followed by addition of thio-glucose moiety. Furthermore, the chain extension from 2-oxoadipate to 2-oxosuberate is followed by coenzyme B biosynthesis in methonogenic archaea.

Valine/isoleucine biosynthesis, pyruvate => valine / 2-oxobutanoate => isoleucine (module M00019, complete in this genome)
1. Pyruvate => (S)-2-Acetolactate. Reaction R00226.
2. (S)-2-Acetolactate <=> 3-Hydroxy-3-methyl-2-oxobutanoic acid (R05071, EC 1.1.1.86). Catalysed by ketol-acid reductoisomerase: ilvC (STNY_R35410).
3. 3-Hydroxy-3-methyl-2-oxobutanoic acid => (R)-2,3-Dihydroxy-3-methylbutanoate. (R)-2,3-Dihydroxy-3-methylbutanoate + NADP+ <=> 3-Hydroxy-3-methyl-2-oxobutanoic acid + NADPH + H+ (R04440, EC 1.1.1.86). Catalysed by ketol-acid reductoisomerase: ilvC.
  Alternative to steps 2-3: (S)-2-Acetolactate => (R)-2,3-Dihydroxy-3-methylbutanoate. (R)-2,3-Dihydroxy-3-methylbutanoate + NADP+ <=> (S)-2-Acetolactate + NADPH + H+ (R04439, EC 1.1.1.86). Catalysed by ketol-acid reductoisomerase: ilvC.
4. (R)-2,3-Dihydroxy-3-methylbutanoate => 3-Methyl-2-oxobutanoic acid. (R)-2,3-Dihydroxy-3-methylbutanoate <=> 3-Methyl-2-oxobutanoic acid + H2O (R04441, EC 4.2.1.9). Catalysed by dihydroxy-acid dehydratase: ilvD (STNY_R40360).
5. 3-Methyl-2-oxobutanoic acid <=> L-Valine. Reaction R01214.
6. New starting compound: 2-Oxobutanoate => (S)-2-Aceto-2-hydroxybutanoate. Reaction R08648.
7. (S)-2-Aceto-2-hydroxybutanoate <=> (R)-3-Hydroxy-3-methyl-2-oxopentanoate (R05069, EC 1.1.1.86). Catalysed by ketol-acid reductoisomerase: ilvC.
8. (R)-3-Hydroxy-3-methyl-2-oxopentanoate => (R)-2,3-Dihydroxy-3-methylpentanoate. (R)-2,3-Dihydroxy-3-methylpentanoate + NADP+ <=> (R)-3-Hydroxy-3-methyl-2-oxopentanoate + NADPH + H+ (R05068, EC 1.1.1.86). Catalysed by ketol-acid reductoisomerase: ilvC.
9. (R)-2,3-Dihydroxy-3-methylpentanoate => (S)-3-Methyl-2-oxopentanoic acid. (R)-2,3-Dihydroxy-3-methylpentanoate <=> (S)-3-Methyl-2-oxopentanoic acid + H2O (R05070, EC 4.2.1.9). Catalysed by dihydroxy-acid dehydratase: ilvD.
10. (S)-3-Methyl-2-oxopentanoic acid <=> L-Isoleucine. Reaction R02199.

Citrate cycle, first carbon oxidation, oxaloacetate => 2-oxoglutarate (module M00010, complete in this genome)
1. Oxaloacetate + Acetyl-CoA => Citrate. Citrate + CoA <=> Acetyl-CoA + H2O + Oxaloacetate (R00351, EC 2.3.3.1, 2.3.3.5). Catalysed by citrate synthase: STNY_R34660; 2-methylcitrate synthase: prpC (STNY_R32000).
2. Citrate => Isocitrate. Citrate <=> cis-Aconitate + H2O (R01325, EC 4.2.1.3). Catalysed by aconitate hydratase: acnA (STNY_R19350); aconitate hydratase 2 / 2-methylisocitrate dehydratase: acnB (STNY_R19380). Then: Isocitrate <=> cis-Aconitate + H2O (R01900, EC 4.2.1.3). Catalysed by aconitate hydratase: acnA; aconitate hydratase 2 / 2-methylisocitrate dehydratase: acnB. Alternatively: Citrate <=> Isocitrate (R01324, EC 4.2.1.3). Catalysed by aconitate hydratase: acnA; aconitate hydratase 2 / 2-methylisocitrate dehydratase: acnB.
3. Isocitrate => 2-Oxoglutarate. Reaction R01899 then R00268 or R00267 or R00709.

Leucine biosynthesis, 2-oxoisovalerate => 2-oxoisocaproate (module M00432, complete in this genome)
1. 3-Methyl-2-oxobutanoic acid + Acetyl-CoA => alpha-Isopropylmalate. alpha-Isopropylmalate + CoA <=> Acetyl-CoA + 3-Methyl-2-oxobutanoic acid + H2O (R01213, EC 2.3.3.13). Catalysed by 2-isopropylmalate synthase: STNY_R35450.
2. alpha-Isopropylmalate => (2R,3S)-3-Isopropylmalate. alpha-Isopropylmalate <=> 2-Isopropylmaleate + H2O (R03968, EC 4.2.1.33). Catalysed by 3-isopropylmalate/(R)-2-methylmalate dehydratase large subunit: leuC (STNY_R35470); 3-isopropylmalate/(R)-2-methylmalate dehydratase small subunit: leuD (STNY_R35480). Then: (2R,3S)-3-Isopropylmalate <=> 2-Isopropylmaleate + H2O (R04001, EC 4.2.1.33). Catalysed by 3-isopropylmalate/(R)-2-methylmalate dehydratase large subunit: leuC; 3-isopropylmalate/(R)-2-methylmalate dehydratase small subunit: leuD.
3. (2R,3S)-3-Isopropylmalate => 4-Methyl-2-oxopentanoate. (2R,3S)-3-Isopropylmalate + NAD+ <=> (2S)-2-Isopropyl-3-oxosuccinate + NADH + H+ (R04426, EC 1.1.1.85). Catalysed by 3-isopropylmalate dehydrogenase: leuB (STNY_R35490). Then: 4-Methyl-2-oxopentanoate + CO2 <=> (2S)-2-Isopropyl-3-oxosuccinate (R01652). Non-enzymatic.

Isoleucine biosynthesis, pyruvate => 2-oxobutanoate (module M00535, partly present)
1. Pyruvate => (R)-2-Methylmalate. Reaction R07399.
2. (R)-2-Methylmalate => 2-Methylmaleate. (R)-2-Methylmalate <=> 2-Methylmaleate + H2O (R03896, EC 4.2.1.35). Catalysed by 3-isopropylmalate/(R)-2-methylmalate dehydratase large subunit: leuC; 3-isopropylmalate/(R)-2-methylmalate dehydratase small subunit: leuD.
3. 2-Methylmaleate => D-erythro-3-Methylmalate. 2-Methylmaleate + H2O <=> D-erythro-3-Methylmalate (R03898, EC 4.2.1.35). Catalysed by 3-isopropylmalate/(R)-2-methylmalate dehydratase large subunit: leuC; 3-isopropylmalate/(R)-2-methylmalate dehydratase small subunit: leuD.
4. D-erythro-3-Methylmalate => 2-Oxobutanoate. 2-Oxobutanoate + CO2 + NADH + H+ <=> D-erythro-3-Methylmalate + NAD+ (R00994, EC 1.1.1.85). Catalysed by 3-isopropylmalate dehydrogenase: leuB.

Further reactions
  N-Acetyl-L-glutamate 5-semialdehyde => N-Acetylornithine. N-Acetylornithine + 2-Oxoglutarate <=> N-Acetyl-L-glutamate 5-semialdehyde + L-Glutamate (R02283, EC 2.6.1.11). Catalysed by acetylornithine/N-succinyldiaminopimelate aminotransferase: STNY_R35050.
  2-Oxoglutarate => Succinyl-CoA. 2-Oxoglutarate + CoA + NAD+ <=> Succinyl-CoA + CO2 + NADH + H+ (R08549, EC 1.2.1.105). Catalysed by 2-oxoglutarate dehydrogenase E1 component: STNY_R28190; dihydrolipoyl dehydrogenase: lpdA (STNY_R28210), lpdA (STNY_R37350); 2-oxoglutarate dehydrogenase E2 component (dihydrolipoamide succinyltransferase): sucB (STNY_R28200).
  2-Oxoadipate => Glutaryl-CoA. 2-Oxoadipate + CoA + NAD+ <=> Glutaryl-CoA + CO2 + NADH + H+ (R01933, EC 1.2.1.-). Catalysed by dihydrolipoyl dehydrogenase: lpdA; 2-oxoglutarate dehydrogenase E2 component (dihydrolipoamide succinyltransferase): sucB.
  Pyruvate => Acetyl-CoA. Pyruvate + CoA + NAD+ <=> Acetyl-CoA + CO2 + NADH + H+ (R00209, EC 1.2.1.104). Catalysed by pyruvate dehydrogenase E1 component: aceE (STNY_R04340), aceE (STNY_R16050); dihydrolipoyl dehydrogenase: lpdA; pyruvate dehydrogenase E2 component (dihydrolipoyllysine-residue acetyltransferase): aceF (STNY_R37360).
  3-Methyl-2-oxobutanoic acid => 2-Methylpropanoyl-CoA. 3-Methyl-2-oxobutanoic acid + CoA + NAD+ <=> 2-Methylpropanoyl-CoA + CO2 + NADH + H+ (R01210, EC 1.2.1.25). Catalysed by 2-oxoisovalerate dehydrogenase E1 component subunit alpha: pdhA (STNY_R39340); 2-oxoisovalerate dehydrogenase E1 component subunit beta: STNY_R39350; dihydrolipoyl dehydrogenase: lpdA; 2-oxoisovalerate dehydrogenase E2 component (dihydrolipoyl transacylase): STNY_R39370; 2-oxoisovalerate dehydrogenase E1 component: STNY_R28290.
  (S)-3-Methyl-2-oxopentanoic acid => (S)-2-Methylbutanoyl-CoA. (S)-3-Methyl-2-oxopentanoic acid + CoA + NAD+ <=> (S)-2-Methylbutanoyl-CoA + CO2 + NADH + H+ (R03171, EC 1.2.1.25). Catalysed by 2-oxoisovalerate dehydrogenase E1 component subunit alpha: pdhA; 2-oxoisovalerate dehydrogenase E1 component subunit beta: STNY_R39350; dihydrolipoyl dehydrogenase: lpdA; 2-oxoisovalerate dehydrogenase E2 component (dihydrolipoyl transacylase): STNY_R39370; 2-oxoisovalerate dehydrogenase E1 component: STNY_R28290.
  alpha-Isopropylmalate => (2R,3S)-3-Isopropylmalate. (2R,3S)-3-Isopropylmalate <=> alpha-Isopropylmalate (R10170, EC 4.2.1.33). Catalysed by 3-isopropylmalate/(R)-2-methylmalate dehydratase large subunit: leuC; 3-isopropylmalate/(R)-2-methylmalate dehydratase small subunit: leuD.
  (2R,3S)-3-Isopropylmalate => 4-Methyl-2-oxopentanoate. (2R,3S)-3-Isopropylmalate + NAD+ <=> 4-Methyl-2-oxopentanoate + CO2 + NADH + H+ (R10052, EC 1.1.1.85). Catalysed by 3-isopropylmalate dehydrogenase: leuB.
  4-Methyl-2-oxopentanoate => 3-Methylbutanoyl-CoA. 4-Methyl-2-oxopentanoate + CoA + NAD+ <=> 3-Methylbutanoyl-CoA + CO2 + NADH + H+ (R01651, EC 1.2.1.25). Catalysed by 2-oxoisovalerate dehydrogenase E1 component subunit alpha: pdhA; 2-oxoisovalerate dehydrogenase E1 component subunit beta: STNY_R39350; dihydrolipoyl dehydrogenase: lpdA; 2-oxoisovalerate dehydrogenase E2 component (dihydrolipoyl transacylase): STNY_R39370; 2-oxoisovalerate dehydrogenase E1 component: STNY_R28290.
  2-(2'-Methylthio)ethylmalic acid <=> 3-(2'-Methylthio)ethylmalic acid (R08620, EC 4.2.1.170). Catalysed by 3-isopropylmalate/(R)-2-methylmalate dehydratase large subunit: leuC.
  2-(3'-Methylthio)propylmalic acid <=> 3-(3'-Methylthio)propylmalic acid (R08624, EC 4.2.1.170). Catalysed by 3-isopropylmalate/(R)-2-methylmalate dehydratase large subunit: leuC.
  2-(4'-Methylthio)butylmalic acid <=> 3-(4'-Methylthio)butylmalic acid (R08628, EC 4.2.1.170). Catalysed by 3-isopropylmalate/(R)-2-methylmalate dehydratase large subunit: leuC.
  2-(5'-Methylthio)pentylmalic acid <=> 3-(5'-Methylthio)pentylmalic acid (R08634, EC 4.2.1.170). Catalysed by 3-isopropylmalate/(R)-2-methylmalate dehydratase large subunit: leuC.
  2-(6'-Methylthio)hexylmalic acid <=> 3-(6'-Methylthio)hexylmalic acid (R08641, EC 4.2.1.170). Catalysed by 3-isopropylmalate/(R)-2-methylmalate dehydratase large subunit: leuC.
  2-(7'-Methylthio)heptylmalic acid <=> 3-(7'-Methylthio)heptylmalic acid (R08645, EC 4.2.1.170). Catalysed by 3-isopropylmalate/(R)-2-methylmalate dehydratase large subunit: leuC.

Modules complete in this genome
  Valine/isoleucine biosynthesis, pyruvate => valine / 2-oxobutanoate => isoleucine (M00019)
  Ornithine biosynthesis, glutamate => ornithine (M00028)
  Citrate cycle, first carbon oxidation, oxaloacetate => 2-oxoglutarate (M00010)
  Citrate cycle, second carbon oxidation, 2-oxoglutarate => oxaloacetate (M00011)
  Leucine biosynthesis, 2-oxoisovalerate => 2-oxoisocaproate (M00432)
  Pyruvate oxidation, pyruvate => acetyl-CoA (M00307)

Related pathways
  Citrate cycle (TCA cycle); Arginine biosynthesis; Alanine, aspartate and glutamate metabolism; Glycine, serine and threonine metabolism; Cysteine and methionine metabolism; Valine, leucine and isoleucine biosynthesis; Lysine biosynthesis; Lysine degradation; Pyruvate metabolism; Propanoate metabolism; Methane metabolism
